Pathway: Ribosome - Pseudomonas sp. TCU-HL1
KEGG pathway pset03010
Organism: Pseudomonas sp. TCU-HL1 (Prokaryotes > Bacteria > other Gammaproteobacteria > Pseudomonas)
Derived from the reference map by orthology, which does not show that the pathway is active here.
Class: Genetic Information Processing > Translation

## Genes
* THL1_1973: 30S ribosomal protein S1 [K02945]
* THL1_4570: 30S ribosomal protein S2 [K02967]
* THL1_709: 30S ribosomal protein S3 [K02982]
* THL1_727: 30S ribosomal protein S4 [K02986]
* THL1_720: 30S ribosomal protein S5 [K02988]
* THL1_5199: 30S ribosomal protein S6 [K02990]
* THL1_699: 30S ribosomal protein S7 [K02992]
* THL1_717: 30S ribosomal protein S8 [K02994]
* THL1_1107: 30S ribosomal protein S9 [K02996]
* THL1_702: 30S ribosomal protein S10 [K02946]
* THL1_726: 30S ribosomal protein S11 [K02948]
* THL1_698: 30S ribosomal protein S12 [K02950]
* THL1_725: 30S ribosomal protein S13 [K02952]
* THL1_716: 30S ribosomal protein S14 [K02954]
* THL1_4917: 30S ribosomal protein S15 [K02956]
* THL1_4660: 30S ribosomal protein S16 [K02959]
* THL1_712: 30S ribosomal protein S17 [K02961]
* THL1_5198: 30S ribosomal protein S18 [K02963]
* THL1_707: 30S ribosomal protein S19 [K02965]
* THL1_970: 30S ribosomal protein S20 [K02968]
* THL1_505: 30S ribosomal protein S21 [K02970]
* THL1_693: 50S ribosomal protein L1 [K02863]
* THL1_706: 50S ribosomal protein L2 [K02886]
* THL1_703: 50S ribosomal protein L3 [K02906]
* THL1_704: 50S ribosomal protein L4 [K02926]
* THL1_715: 50S ribosomal protein L5 [K02931]
* THL1_718: 50S ribosomal protein L6 [K02933]
* THL1_695: 50S ribosomal protein L7/L12 [K02935]
* THL1_5196: 50S ribosomal protein L9 [K02939]
* THL1_694: 50S ribosomal protein L10 [K02864]
* THL1_692: 50S ribosomal protein L11 [K02867]
* THL1_1106: 50S ribosomal protein L13 [K02871]
* THL1_713: 50S ribosomal protein L14 [K02874]
* THL1_722: 50S ribosomal protein L15 [K02876]
* THL1_710: 50S ribosomal protein L16 [K02878]
* THL1_729: 50S ribosomal protein L17 [K02879]
* THL1_719: 50S ribosomal protein L18 [K02881]
* THL1_4657: 50S ribosomal protein L19 [K02884]
* THL1_3561: 50S ribosomal protein L20 [K02887]
* THL1_965: 50S ribosomal protein L21 [K02888]
* THL1_708: 50S ribosomal protein L22 [K02890]
* THL1_705: 50S ribosomal protein L23 [K02892]
* THL1_714: 50S ribosomal protein L24 [K02895]
* THL1_4845: 50S ribosomal protein L25 [K02897]
* THL1_966: 50S ribosomal protein L27 [K02899]
* THL1_5611: 50S ribosomal protein L28 [K02902]
* THL1_711: 50S ribosomal protein L29 [K02904]
* THL1_721: 50S ribosomal protein L30 [K02907]
* THL1_5311: LSU ribosomal protein L31p [K02909]
* THL1_3776: 50S ribosomal protein L32 [K02911]
* THL1_5610: 50S ribosomal protein L33 [K02913]
* THL1_5750: 50S ribosomal protein L34 [K02914]
* THL1_3562: 50S ribosomal protein L35 [K02916]
* THL1_724: 50S ribosomal protein L36 [K02919]
* THL1_R001: 16S ribosomal RNA [K01977]
* THL1_R004: 16S ribosomal RNA [K01977]
* THL1_R009: 16S ribosomal RNA [K01977]
* THL1_R013: 16S ribosomal RNA [K01977]
* THL1_R016: 16S ribosomal RNA [K01977]
* THL1_R002: 23S ribosomal RNA [K01980]
* THL1_R005: 23S ribosomal RNA [K01980]
* THL1_R008: 23S ribosomal RNA [K01980]
* THL1_R012: 23S ribosomal RNA [K01980]
* THL1_R015: 23S ribosomal RNA [K01980]
* THL1_R010: 5S ribosomal RNA [K01985]
* THL1_R003: 5S ribosomal RNA [K01985]
* THL1_R011: 5S ribosomal RNA [K01985]
* THL1_R014: 5S ribosomal RNA [K01985]
* THL1_R007: 5S ribosomal RNA [K01985]
* THL1_R006: 5S ribosomal RNA [K01985]
